A KEGG organism pathway
Organism: Corynebacterium glutamicum K051 (Prokaryotes > Bacteria > Actinomycetota > Corynebacterium)
Projected from a reference pathway through KEGG orthologs, so not all of it need apply to this organism.

[Reaction sequence 1]
(1) Acetyl-CoA <=> Acetyl phosphate. Acetyl-CoA + Orthophosphate <=> CoA + Acetyl phosphate (R00230, EC 2.3.1.8). Catalysed by phosphate acetyltransferase: Pta (WA5_2657).
(2) Acetyl phosphate <=> Acetate. ATP + Acetate <=> ADP + Acetyl phosphate (R00315, EC 2.7.2.1). Catalysed by acetate kinase: AckA (WA5_2656).

[Further reactions]
- 2-Oxoglutarate + Taurine => L-Glutamate + Sulfoacetaldehyde. Taurine + 2-Oxoglutarate <=> Sulfoacetaldehyde + L-Glutamate (R01684, EC 2.6.1.55). Catalysed by taurine---2-oxoglutarate transaminase: WA5_2355.
- Taurine => 5-L-Glutamyl-taurine. (5-L-Glutamyl)-peptide + Taurine <=> Peptide + 5-L-Glutamyl-taurine (R01687, EC 2.3.2.2). Catalysed by gamma-glutamyltranspeptidase / glutathione hydrolase: GgtB (WA5_0916).

Name of this pathway: Taurine and hypotaurine metabolism - Corynebacterium glutamicum K051
KEGG pathway cgu00430
Class: Metabolism > Metabolism of other amino acids

[Modules complete in this genome]
- Phosphate acetyltransferase-acetate kinase pathway, acetyl-CoA => acetate (M00579)
